# Cardiolipin Biosynthesis CL(15:0/16:0/20:0/i-24:0) (PW280937)

Organism: Mus musculus
Category: Metabolic
Propagated by homology from PW206454

## Summary
Cardiolipin (CL) is an important component of the inner mitochondrial membrane where it constitutes about 20% of the total lipid composition. It is essential for the optimal function of numerous enzymes that are involved in mitochondrial energy metabolism (Wikipedia). Cardiolipin biosynthesis occurs mainly in the mitochondria, but there also exists an alternative synthesis route for CDP-diacylglycerol that takes place in the endoplasmic reticulum. This second route may supplement this pathway. All membrane-localized enzymes are coloured dark green in the image. First, dihydroxyacetone phosphate (or glycerone phosphate) from glycolysis is used by the cytosolic enzyme glycerol-3-phosphate dehydrogenase [NAD(+)] to synthesize sn-glycerol 3-phosphate. Second, the mitochondrial outer membrane enzyme glycerol-3-phosphate acyltransferase esterifies an acyl-group to the sn-1 position of sn-glycerol 3-phosphate to form 1-acyl-sn-glycerol 3-phosphate (lysophosphatidic acid or LPA). Third, the enzyme 1-acyl-sn-glycerol-3-phosphate acyltransferase converts LPA into phosphatidic acid (PA or 1,2-diacyl-sn-glycerol 3-phosphate) by esterifying an acyl-group to the sn-2 position of the glycerol backbone. PA is then transferred to the inner mitochondrial membrane to continue cardiolipin synthesis. Fourth, magnesium-dependent phosphatidate cytidylyltransferase catalyzes the conversion of PA into CDP-diacylglycerol. Fifth, CDP-diacylglycerol--glycerol-3-phosphate 3-phosphatidyltransferase synthesizes phosphatidylglycerophosphate (PGP). Sixth, phosphatidylglycerophosphatase and protein-tyrosine phosphatase dephosphorylates PGP to form phosphatidylglycerol (PG). Last, cardiolipin synthase catalyzes the synthesis of cardiolipin by transferring a phosphatidyl group from a second CDP-diacylglycerol to PG. It requires a divalent metal cation cofactor.